Spermidine Biosynthesis I (SMP0471040)

Organism: Prevotella timonensis CRIS 5C-B1
Category: Metabolite Pathway / Metabolic
Propagated by homology from SMP0002054

Description
Spermidine is formed from decarboxy-SAM and putrescine by catalyzing spermidine synthase (also knowns as polyamine aminopropyltransferase). The source of putrescine is transported from outside of cell by putrescine/spermidine ABC transporter. Decarboxy-SAM comes from S-Adenosylmethionine with catalyzation of adenosylmethionine decarboxylase and cofactors: pyruvic acid and magnesium. The other product of the aminopropyltransferase reaction is S-methyl-5'-thioadenosine (MTA), which can be recycled back to L-methionine in many organisms, but not in E. coli. Inhibition of E. coli adenosylmethionine decarboxylase by spermidine appears to be the most significant regulator of polyamine biosynthesis, probably limiting it when the intracellular spermidine concentration becomes excessive. In E. coli most intracellular spermidine is bound to nucleic acids and phospholipids. (EcoCyc)